A KEGG organism pathway
Organism: Kutzneria buriramensis (Prokaryotes > Bacteria > Actinomycetota > Kutzneria)
The steps and any description are KEGG's general ones. This genome's genes are matched to them by orthology.
Only part of this genome's gene assignments is listed here.

## Reaction sequence 1 (genes listed for only part of it)
1. Sulfate => Adenylyl sulfate. ATP + Sulfate <=> Diphosphate + Adenylyl sulfate (R00529, EC 2.7.7.4). Catalysed by bifunctional enzyme CysN/CysC: cysC (Q4V65_03570); sulfate adenylyltransferase subunit 1: Q4V65_15870; sulfate adenylyltransferase subunit 2: cysD (Q4V65_03565), cysD (Q4V65_15865), cysD (Q4V65_45315).
2. Adenylyl sulfate => 3'-Phosphoadenylyl sulfate. ATP + Adenylyl sulfate <=> ADP + 3'-Phosphoadenylyl sulfate (R00509, EC 2.7.1.25). Catalysed by bifunctional enzyme CysN/CysC: cysC.
3. 3'-Phosphoadenylyl sulfate => Sulfite. Reaction R02021.
4. Sulfite => Hydrogen sulfide. Reaction R00858 or R00859.

Name of this pathway: Sulfur cycle - Kutzneria buriramensis
KEGG pathway kbr01320
Class: Pathway map

Sulfur is one of the six most common chemical elements CHNOPS that constitute living organisms. This map shows a biogeochemical cycle of sulfur compounds and how different microorganisms are responsible for chemical transformations under different environments including atmospheric, hydrospheric and lithospheric environments. Details of chemical reactions and responsible enzymes are shown in map00920 for Sulfur metabolism. Here chemical transformations are represented by KEGG modules, including sulfur reduction from elemental sulfur to hydrogen sulfide by sulfur-reducing bacteria and archaea, sulfide oxidation from hydrogen sulfide to elemental sulfur by sulfur-oxidizing phototrophs, sulfur oxidataion from thiosulfate to sulfate by sulfur-oxidizing chemotrophs, dissimilatory sulfate reduction by sulfate-reducing bacteria and archaea, and assimilatory sulfate reduction by both prokaryotes and eukaryotes excluding animals.

## Modules complete in this genome
- Assimilatory sulfate reduction, sulfate => H2S (M00176)
